Triacylglycerol Metabolism TG(12:0/16:0/16:0) (SMP0006794, PW007652)

Organism: Saccharomyces cerevisiae
Category: Metabolite Pathway / Metabolic

Description
A triglyceride (TG, triacylglycerol, TAG, or triacylglyceride) is an ester derived from glycerol and three fatty acids. The biosynthesis of triacylglycerol is localized to the endoplasmic reticulum membrane and starts with glycerol 3-phosphate reacting with acyl-CoA through a glycerol-3-phosphate O-acyltransferase resulting in the release of lysophosphatidic acid (LPA). This, in turn, reacts with an acyl-CoA through a lipase complex resulting in the release of CoA and phosphatidic acid. Phosphatidic acid reacts with water through a phosphatidic acid phosphohydrolase 1 resulting in the release of a phosphate and a diacylglycerol. This reaction can be reversed through a CTP-dependent diacylglycerol kinase. The diacylglycerol reacts in the endoplasmic reticulum with an acyl-CoA through a diacylglycerol O-acyltransferase resulting in the release of coenzyme A and a triacylglycerol. Triacylglycerol metabolism begins with a reaction with water through lipase resulting in the release of a fatty acid, hydrogen ion, and a diacylglycerol. Diacylglycerol then reacts with a lipase 3 resulting in the release of a fatty acid and a monoacylglycerol. Monoacylglycerol reacts with monoglyceride lipase resulting in the release of a fatty acid in glycerol.

Proteins
Lipase 3 (TGL3, P40308); Lipase 2 (TGL2, P54857); Lipase 5 (TGL5, Q12043); Lipase 4 (TGL4, P36165); Diacylglycerol O-acyltransferase 1 (DGA1, Q08650); Sterol esterase TGL1 (TGL1, P34163); Monoglyceride lipase (YJU3, P28321); Glycerol-3-phosphate O-acyltransferase 2 (GPT2, P36148); Glycerol-3-phosphate O-acyltransferase 1 (SCT1, P32784); acyl-CoA:lyso-phospholipid acyltransferase (ALE1, Q08548); Probable 1-acyl-sn-glycerol-3-phosphate acyltransferase (SLC1, P33333); Lysophosphatidic acid:oleoyl-CoA acyltransferase 1 (LOA1, Q06508); glycerol-3-phosphate O-acyltransferase / dihydroxyacetone phosphate acyltransferase (GPT2, P36148); CTP-dependent diacylglycerol kinase 1 (DGK1, Q12382); Phosphatidic acid phosphohydrolase 1 (PAH1, P32567)

Metabolites
CDP; Coenzyme A; Cytidine triphosphate; DG(12:0/16:0/0:0); Fatty Acid; Glycerol; Glycerol 3-phosphate; Hydrogen Ion; LPA(12:0/0:0); MG(16:0/0:0/0:0); PA(12:0/16:0); Palmitic acid; Phosphate; TG(12:0/16:0/16:0); Water; long-chain fatty acyl-CoA

Reactions
1. long-chain fatty acyl-CoA + Glycerol 3-phosphate => Coenzyme A + LPA(12:0/0:0); catalysed by glycerol-3-phosphate O-acyltransferase / dihydroxyacetone phosphate acyltransferase (GPT2); EC 2.3.1.15,2.3.1.42
2. long-chain fatty acyl-CoA + LPA(12:0/0:0) => Coenzyme A + PA(12:0/16:0); catalysed by oleoyl-CoA: lysophosphatidate acyltransferase (LOA1, ALE1, TGL4, SLC1, TGL5); EC 2.3.1.23,2.3.1.51
3. Water + PA(12:0/16:0) => DG(12:0/16:0/0:0) + Phosphate; catalysed by Phosphatidic acid phosphohydrolase 1 (PAH1); EC 3.1.3.4
4. Cytidine triphosphate + DG(12:0/16:0/0:0) => CDP + PA(12:0/16:0) + Hydrogen Ion; catalysed by CTP-dependent diacylglycerol kinase 1 (DGK1); EC 2.7.1.174
5. long-chain fatty acyl-CoA + DG(12:0/16:0/0:0) => Coenzyme A + TG(12:0/16:0/16:0); catalysed by Diacylglycerol O-acyltransferase 1 (DGA1); EC 2.3.1.20,2.3.1.22
6. Water + TG(12:0/16:0/16:0) => Hydrogen Ion + DG(12:0/16:0/0:0) + Fatty Acid; catalysed by triacylglycerol lipase complex (TGL3, TGL4, TGL5, TGL1, TGL2); EC 3.1.1.13
7. Water + DG(12:0/16:0/0:0) => Palmitic acid + Hydrogen Ion + MG(16:0/0:0/0:0); catalysed by Lipase 3 (TGL3); EC 3.1.1.3
8. Water + MG(16:0/0:0/0:0) => Glycerol + Palmitic acid + Hydrogen Ion; catalysed by Monoglyceride lipase (YJU3); EC 3.1.1.23
9. DG(12:0/16:0/0:0) + MG(16:0/0:0/0:0) => TG(12:0/16:0/16:0)
10. long-chain fatty acyl-CoA + Glycerol 3-phosphate => Coenzyme A + LPA(12:0/0:0); catalysed by Glycerol-3-phosphate O-acyltransferase (GPT2, SCT1); EC 2.3.1.15,2.3.1.42

References
PMID 10515935, PMID 16916618, PMID 16267052, PMID 11544256, PMID 8196765, PMID 24374639, PMID 7608137, PMID 1332308, PMID 9169874, PMID 8972579, PMID 8203164, PMID 8408076, PMID 9169867, PMID 9200815